Galactose metabolism - Halomonas sp. A020
KEGG pathway haaz00052
Organism: Halomonas sp. A020 (Prokaryotes > Bacteria > other Gammaproteobacteria > Halomonas)
Projected from a reference pathway through KEGG orthologs, so not all of it need apply to this organism.
Class: Metabolism > Carbohydrate metabolism

## Reactions
- UDP-alpha-D-galactose <=> UDP-glucose. UDP-glucose <=> UDP-alpha-D-galactose (R00291, EC 5.1.3.2). Catalysed by UDP-glucose 4-epimerase: HaloA020_12090, galD (HaloA020_35860).
- D-Tagatose 6-phosphate <=> D-Tagatose 1,6-bisphosphate. D-Tagatose 6-phosphate + ATP <=> D-Tagatose 1,6-bisphosphate + ADP (R03236, EC 2.7.1.11). Catalysed by ATP-dependent phosphofructokinase / diphosphate-dependent phosphofructokinase: pfp (HaloA020_31440).
- alpha-D-Glucose <=> alpha-D-Glucose 6-phosphate. ATP + alpha-D-Glucose <=> ADP + alpha-D-Glucose 6-phosphate (R01786, EC 2.7.1.2). Catalysed by glucokinase: glk (HaloA020_25800).
- Sucrose => D-Glucose + D-Fructose. Sucrose + H2O <=> D-Fructose + D-Glucose (R00801, EC 3.2.1.20). Catalysed by alpha-glucosidase: HaloA020_25560, algA (HaloA020_25620).
- D-Glucose 1-phosphate <=> UDP-glucose. UTP + D-Glucose 1-phosphate <=> Diphosphate + UDP-glucose (R00289, EC 2.7.7.9). Catalysed by UTP--glucose-1-phosphate uridylyltransferase: galU (HaloA020_35430).
- D-Glucose 1-phosphate <=> alpha-D-Glucose 6-phosphate (R00959, EC 5.4.2.2). Catalysed by phosphoglucomutase: pgm (HaloA020_35450); phosphomannomutase / phosphoglucomutase: algC (HaloA020_16080).
